One subsystem of AC (cumbof/muODE), a genome-scale metabolic model of an organism or community that the file does not name: 12 reactions and 2 genes.

1. Adenosine:phosphate alpha-D-ribosyltransferase, EC 2.4.2.1
   Phosphate + Adenosine ⇌ Ribose 1-phosphate + Adenine  (cytosol)
   Genes: CP102254_1_1743

2. Deoxyadenosine:orthophosphate ribosyltransferase, EC 2.4.2.1
   Phosphate + Deoxyadenosine ⇌ Adenine + deoxyribose-1-phosphate  (cytosol)
   Genes: CP102254_1_1743

3. Deoxyguanosine:orthophosphate ribosyltransferase, EC 2.4.2.2, 2.4.2.4
   Phosphate + Deoxyguanosine ⇌ Guanine + deoxyribose-1-phosphate  (cytosol)
   Genes: CP102254_1_1743 or CP102254_1_3390

4. GMP:diphosphate 5-phospho-alpha-D-ribosyltransferase, EC 2.4.2.22
   PRPP + Guanine → PPi + H+ + GMP  (cytosol)

5. guanosine:phosphate alpha-D-ribosyltransferase, EC 2.4.2.1
   Phosphate + Guanosine ⇌ Ribose 1-phosphate + Guanine  (cytosol)
   Genes: CP102254_1_1743

6. inosine:phosphate alpha-D-ribosyltransferase, EC 2.4.2.1
   Phosphate + Inosine ⇌ Ribose 1-phosphate + HYXN  (cytosol)
   Genes: CP102254_1_1743

7. Deoxyinosine:orthophosphate ribosyltransferase, EC 2.4.2.2, 2.4.2.4
   Phosphate + Deoxyinosine ⇌ HYXN + deoxyribose-1-phosphate  (cytosol)
   Genes: CP102254_1_1743 or CP102254_1_3390

8. deoxyuridine:orthophosphate 2-deoxy-D-ribosyltransferase, EC 2.4.2.2, 2.4.2.4
   Phosphate + Deoxyuridine ⇌ Uracil + deoxyribose-1-phosphate  (cytosol)
   Genes: CP102254_1_1743 or CP102254_1_3390

9. purine-nucleoside:phosphate ribosyltransferase, EC 2.4.2.1
   Phosphate + Nebularine ⇌ Ribose 1-phosphate + Purine  (cytosol)
   Genes: CP102254_1_1743

10. N-Ribosylnicotinamide:orthophosphate ribosyltransferase, EC 2.4.2.1
   Phosphate + N-Ribosylnicotinamide → H+ + Ribose 1-phosphate + Nicotinamide  (cytosol)
   Genes: CP102254_1_1743

11. Nicotinate D-ribonucleoside:orthophosphate ribosyltransferase, EC 2.4.2.1
   Phosphate + Nicotinate D-ribonucleoside → H+ + Ribose 1-phosphate + Niacin  (cytosol)
   Genes: CP102254_1_1743

12. Xanthosine:orthophosphate ribosyltransferase, EC 2.4.2.1
   Phosphate + Xanthosine → Ribose 1-phosphate + XAN  (cytosol)
   Genes: CP102254_1_1743

Subsystem: adenine and adenosine salvage I